A KEGG organism pathway
Organism: Caldalkalibacillus thermarum (Prokaryotes > Bacteria > Bacilli > Caldalkalibacillus)
The steps and any description are KEGG's general ones. This genome's genes are matched to them by orthology.
Only part of this genome's gene assignments is listed here. (part 2 of 2)

## Further reactions
Glycerone phosphate <=> sn-Glycerol 1-phosphate. sn-Glycerol 1-phosphate + NAD+ <=> Glycerone phosphate + NADH + H+ (R05679, EC 1.1.1.261). Catalysed by glycerol-1-phosphate dehydrogenase [NAD(P)+]: HUR95_01010.
Heptaprenylglycerol <=> Diacetylheptaprenylglycerol. Heptaprenylglycerol + 2 Acetyl-CoA <=> Diacetylheptaprenylglycerol + 2 CoA (R12701, EC 2.3.1.-). Catalysed by heptaprenylglycerol acetyltransferase: HUR95_00120.
Glycerone phosphate <=> sn-Glycerol 1-phosphate. sn-Glycerol 1-phosphate + NADP+ <=> Glycerone phosphate + NADPH + H+ (R05680, EC 1.1.1.261). Catalysed by glycerol-1-phosphate dehydrogenase [NAD(P)+]: HUR95_01010.
Pyruvate <=> Phosphoenolpyruvate. ATP + Pyruvate <=> ADP + Phosphoenolpyruvate (R00200, EC 2.7.1.40). Catalysed by pyruvate kinase: pyk (HUR95_06790).
Pyruvate <=> Acetyl-CoA. Pyruvate + CoA + NAD+ <=> Acetyl-CoA + CO2 + NADH + H+ (R00209, EC 1.2.1.104). Catalysed by pyruvate dehydrogenase E1 component subunit alpha: pdhA (HUR95_01235), pdhA (HUR95_03570), pdhA (HUR95_13870); pyruvate dehydrogenase E1 component subunit beta: HUR95_01230, HUR95_03580, HUR95_13865; dihydrolipoyl dehydrogenase: lpdA; pyruvate dehydrogenase E2 component (dihydrolipoyllysine-residue acetyltransferase): HUR95_01225, HUR95_03585, HUR95_13860.
Pyruvate <=> Acetyl-CoA. 2 Reduced ferredoxin + Acetyl-CoA + CO2 + 2 H+ <=> 2 Oxidized ferredoxin + Pyruvate + CoA (R01196, EC 1.2.7.1, 1.2.7.11). Catalysed by pyruvate ferredoxin oxidoreductase alpha subunit: HUR95_13010; pyruvate ferredoxin oxidoreductase gamma subunit: HUR95_13005; 2-oxoglutarate/2-oxoacid ferredoxin oxidoreductase subunit alpha: HUR95_11485; 2-oxoglutarate/2-oxoacid ferredoxin oxidoreductase subunit beta: HUR95_11480.
Sinapyl alcohol <=> Syringyl lignin (R03919, EC 1.11.1.21). Catalysed by catalase-peroxidase: katG (HUR95_11110), katG (HUR95_16820).
L-Tyrosine <=> 3-(4-Hydroxyphenyl)pyruvate. L-Tyrosine + 2-Oxoglutarate <=> 3-(4-Hydroxyphenyl)pyruvate + L-Glutamate (R00734, EC 2.6.1.1, 2.6.1.9). Catalysed by aspartate aminotransferase: HUR95_10180; histidinol-phosphate aminotransferase: hisC.
L-Tyrosine <=> 3-(4-Hydroxyphenyl)pyruvate. L-Tyrosine + H2O + NAD+ <=> 3-(4-Hydroxyphenyl)pyruvate + Ammonia + NADH + H+ (R09830, EC 1.4.1.20). Catalysed by phenylalanine dehydrogenase: HUR95_03565.
Coniferyl alcohol <=> Guaiacyl lignin (R02596, EC 1.11.1.21). Catalysed by catalase-peroxidase: katG.
4-Coumaryl alcohol <=> p-Hydroxyphenyl lignin (R04007, EC 1.11.1.21). Catalysed by catalase-peroxidase: katG.
Dimethylallyl diphosphate <=> tRNA containing 6-isopentenyladenosine. Dimethylallyl diphosphate + tRNA adenine <=> Diphosphate + tRNA containing 6-isopentenyladenosine (R01122, EC 2.5.1.75). Catalysed by tRNA dimethylallyltransferase: miaA (HUR95_11395).
Dimethylallyl diphosphate <=> 1-Hydroxy-2-methyl-2-butenyl 4-diphosphate. Dimethylallyl diphosphate + 2 Oxidized ferredoxin + H2O <=> 1-Hydroxy-2-methyl-2-butenyl 4-diphosphate + 2 Reduced ferredoxin + 2 H+ (R08210, EC 1.17.7.4). Catalysed by 4-hydroxy-3-methylbut-2-en-1-yl diphosphate reductase: HUR95_14020.
Menaquinone <=> Menaquinol. Menaquinone + H+ + NADH <=> Menaquinol + NAD+ (R02964, EC 1.6.5.2). Catalysed by NAD(P)H dehydrogenase (quinone): wrbA (HUR95_03970).
Phylloquinol <=> Phylloquinone. Phylloquinone + NADH + H+ <=> Phylloquinol + NAD+ (R03816, EC 1.6.5.2). Catalysed by NAD(P)H dehydrogenase (quinone): wrbA.
Diacetyl <=> (S)-Acetoin. Diacetyl + NADH + H+ <=> (S)-Acetoin + NAD+ (R09078, EC 1.1.1.304). Catalysed by meso-butanediol dehydrogenase / (S,S)-butanediol dehydrogenase / diacetyl reductase: HUR95_15135.
L-Valine <=> 3-Methyl-2-oxobutanoic acid. L-Valine + H2O + NAD+ <=> 3-Methyl-2-oxobutanoic acid + Ammonia + NADH + H+ (R01434, EC 1.4.1.9). Catalysed by leucine dehydrogenase: HUR95_09725.
L-Isoleucine <=> (S)-3-Methyl-2-oxopentanoic acid. L-Isoleucine + NAD+ + H2O <=> (S)-3-Methyl-2-oxopentanoic acid + Ammonia + NADH + H+ (R02196, EC 1.4.1.9). Catalysed by leucine dehydrogenase: HUR95_09725.
2-Oxoglutarate <=> Succinyl-CoA. 2 Reduced ferredoxin + Succinyl-CoA + CO2 + 2 H+ <=> 2 Oxidized ferredoxin + 2-Oxoglutarate + CoA (R01197, EC 1.2.7.11, 1.2.7.3). Catalysed by 2-oxoglutarate/2-oxoacid ferredoxin oxidoreductase subunit alpha: HUR95_11485; 2-oxoglutarate/2-oxoacid ferredoxin oxidoreductase subunit beta: HUR95_11480.
2-Oxoglutarate <=> Succinyl-CoA. 2-Oxoglutarate + CoA + NAD+ <=> Succinyl-CoA + CO2 + NADH + H+ (R08549, EC 1.2.1.105). Catalysed by 2-oxoglutarate dehydrogenase E1 component: HUR95_06455; dihydrolipoyl dehydrogenase: lpdA; 2-oxoglutarate dehydrogenase E2 component (dihydrolipoamide succinyltransferase): odhB (HUR95_06460).
L-Glutamate <=> 2-Oxoglutarate. 2 L-Glutamate + NADP+ <=> L-Glutamine + 2-Oxoglutarate + NADPH + H+ (R00114, EC 1.4.1.13). Catalysed by glutamate synthase (NADPH) large chain: gltB (HUR95_04910).
L-Glutamate <=> L-Glutamyl 5-phosphate. ATP + L-Glutamate <=> ADP + L-Glutamyl 5-phosphate (R00239, EC 2.7.2.11). Catalysed by glutamate 5-kinase: proB (HUR95_03935).
L-Glutamate <=> N-Acetyl-L-glutamate. Acetyl-CoA + L-Glutamate <=> CoA + N-Acetyl-L-glutamate (R00259, EC 2.3.1.1). Catalysed by glutamate N-acetyltransferase / amino-acid N-acetyltransferase: argJ (HUR95_05285).
N-Acetyl-L-glutamate <=> N-Acetyl-L-glutamate 5-phosphate. ATP + N-Acetyl-L-glutamate <=> ADP + N-Acetyl-L-glutamate 5-phosphate (R02649, EC 2.7.2.8). Catalysed by acetylglutamate kinase: argB (HUR95_05290).
L-Glutamate + L-Aspartate 4-semialdehyde <=> 2-Oxoglutarate + L-2,4-Diaminobutanoate (R06977, EC 2.6.1.76). Catalysed by diaminobutyrate-2-oxoglutarate transaminase: ectB (HUR95_10810).
Uroporphyrinogen I <=> Coproporphyrinogen I. Uroporphyrinogen I <=> Coproporphyrinogen I + 4 CO2 (R04972, EC 4.1.1.37). Catalysed by uroporphyrinogen decarboxylase: hemE.
Coproporphyrinogen III <=> Coproporphyrin III. Coproporphyrinogen III + 3 Oxygen <=> Coproporphyrin III + 3 Hydrogen peroxide (R04178, EC 1.3.3.15). Catalysed by protoporphyrinogen/coproporphyrinogen III oxidase: hemY.
Heme <=> Heme O. Heme + H2O + trans,trans-Farnesyl diphosphate <=> Heme O + Diphosphate (R07411, EC 2.5.1.141). Catalysed by heme o synthase: cyoE (HUR95_10640).
Heme O <=> Heme A. Heme O + H2O + 2 Acceptor <=> Heme A + 2 Reduced acceptor (R07412, EC 1.17.99.9). Catalysed by heme a synthase: HUR95_10635.
3-Phospho-D-glycerate <=> 3-Phospho-D-glyceroyl phosphate. ATP + 3-Phospho-D-glycerate <=> ADP + 3-Phospho-D-glyceroyl phosphate (R01512, EC 2.7.2.3). Catalysed by phosphoglycerate kinase: HUR95_17065.
3-Phospho-D-glycerate <=> 3-Phosphonooxypyruvate. 3-Phospho-D-glycerate + NAD+ <=> 3-Phosphonooxypyruvate + NADH + H+ (R01513, EC 1.1.1.95). Catalysed by D-3-phosphoglycerate dehydrogenase / 2-oxoglutarate reductase: serA (HUR95_09315).
L-Serine <=> Pyruvate. L-Serine <=> Pyruvate + Ammonia (R00220, EC 4.3.1.17, 4.3.1.19). Catalysed by L-serine dehydratase: sdaAB (HUR95_10520), sdaAA (HUR95_10525); threonine dehydratase: ilvA (HUR95_09850).
L-Serine <=> O-Phospho-L-serine. O-Phospho-L-serine + H2O <=> L-Serine + Orthophosphate (R00582, EC 3.1.3.3). Catalysed by phosphoserine phosphatase: HUR95_08770.
L-Cystathionine <=> L-Cysteine. L-Cystathionine + H2O <=> L-Cysteine + Ammonia + 2-Oxobutanoate (R01001, EC 4.4.1.1). Catalysed by cystathionine gamma-lyase / homocysteine desulfhydrase: HUR95_16170.
L-Cystathionine <=> L-Homocysteine. L-Cystathionine + H2O <=> L-Homocysteine + Ammonia + Pyruvate (R01286, EC 4.4.1.13). Catalysed by cysteine-S-conjugate beta-lyase: metC (HUR95_00305).
2-(2'-Methylthio)ethylmalic acid <=> 3-(2'-Methylthio)ethylmalic acid (R08620, EC 4.2.1.170). Catalysed by 3-isopropylmalate/(R)-2-methylmalate dehydratase large subunit: leuC.
2-Oxo-5-methylthiopentanoic acid <=> Homomethionine. 2-Oxo-5-methylthiopentanoic acid + L-Amino acid <=> Homomethionine + 2-Oxo acid (R08622, EC 2.6.1.-). Catalysed by branched-chain amino acid aminotransferase: ilvE.
D-Glycerate <=> 2-Phospho-D-glycerate. D-Glycerate + ATP <=> 2-Phospho-D-glycerate + ADP (R08572, EC 2.7.1.165). Catalysed by glycerate 2-kinase: HUR95_13490.
2-Phospho-D-glycerate <=> Phosphoenolpyruvate. 2-Phospho-D-glycerate <=> Phosphoenolpyruvate + H2O (R00658, EC 4.2.1.11). Catalysed by enolase 1/2/3: eno (HUR95_17050).
2-Phospho-D-glycerate <=> 3-Phospho-D-glycerate (R01518, EC 5.4.2.11, 5.4.2.12). Catalysed by 2,3-bisphosphoglycerate-independent phosphoglycerate mutase: gpmI (HUR95_17055); 2,3-bisphosphoglycerate-dependent phosphoglycerate mutase: HUR95_16565.
Ammonia <=> L-Glutamine. L-Glutamine + H2O <=> L-Glutamate + Ammonia (R00256, EC 3.5.1.2, 6.3.5.5). Catalysed by glutaminase: glsA (HUR95_13375); carbamoyl-phosphate synthase large subunit: carB; carbamoyl-phosphate synthase small subunit: HUR95_05305, HUR95_10340; phosphoribosylformylglycinamidine synthase subunit PurQ / glutaminase: purQ (HUR95_04530).
L-Proline <=> (S)-1-Pyrroline-5-carboxylate. L-Proline + NAD+ <=> (S)-1-Pyrroline-5-carboxylate + NADH + H+ (R01248, EC 1.5.1.2). Catalysed by pyrroline-5-carboxylate reductase: proC (HUR95_10685).
L-Proline <=> (S)-1-Pyrroline-5-carboxylate. L-Proline + NADP+ <=> (S)-1-Pyrroline-5-carboxylate + NADPH + H+ (R01251, EC 1.5.1.2). Catalysed by pyrroline-5-carboxylate reductase: proC.
L-Proline <=> (S)-1-Pyrroline-5-carboxylate. L-Proline + Quinone <=> (S)-1-Pyrroline-5-carboxylate + Hydroquinone (R01253, EC 1.5.5.2). Catalysed by proline dehydrogenase: HUR95_16615.
ATP + Glycerol <=> ADP + sn-Glycerol 3-phosphate (R00847, EC 2.7.1.30). Catalysed by glycerol kinase: glpK (HUR95_06270).
Links D-Glyceraldehyde and D-Glycerate. D-Glyceraldehyde + NAD+ + H2O <=> D-Glycerate + NADH + H+ (R01752, EC 1.2.1.3). Catalysed by aldehyde dehydrogenase (NAD+): HUR95_01470, HUR95_07910.
CDP-diacylglycerol <=> Phosphatidylserine. CDP-diacylglycerol + L-Serine <=> CMP + Phosphatidylserine (R01800, EC 2.7.8.8). Catalysed by CDP-diacylglycerol---serine O-phosphatidyltransferase: pssA (HUR95_03060).
Phosphatidylserine <=> Phosphatidylethanolamine. Phosphatidylserine <=> Phosphatidylethanolamine + CO2 (R02055, EC 4.1.1.65). Catalysed by phosphatidylserine decarboxylase: asd (HUR95_05810).
Phosphatidate <=> CDP-diacylglycerol. CTP + Phosphatidate <=> Diphosphate + CDP-diacylglycerol (R01799, EC 2.7.7.41). Catalysed by phosphatidate cytidylyltransferase: HUR95_11695.
Phosphatidate <=> 1-Acyl-sn-glycerol 3-phosphate. Phosphatidate + CoA <=> 1-Acyl-sn-glycerol 3-phosphate + Acyl-CoA (R02241, EC 2.3.1.51). Catalysed by 1-acyl-sn-glycerol-3-phosphate acyltransferase: HUR95_09460.
1,2-Diacyl-sn-glycerol <=> Phosphatidate. ATP + 1,2-Diacyl-sn-glycerol <=> ADP + Phosphatidate (R02240, EC 2.7.1.107). Catalysed by diacylglycerol kinase (ATP): HUR95_14110; diacylglycerol kinase (ATP): HUR95_04745.
ADP <=> ATP. ATP + NDP <=> ADP + Nucleoside triphosphate (R00331, EC 2.7.4.6). Catalysed by nucleoside-diphosphate kinase: ndk (HUR95_09975).
L-Ornithine <=> L-Glutamate 5-semialdehyde. L-Ornithine + 2-Oxoglutarate <=> L-Glutamate 5-semialdehyde + L-Glutamate (R00667, EC 2.6.1.13). Catalysed by ornithine--oxo-acid transaminase: HUR95_13365.
L-Glutamate 5-semialdehyde <=> L-Glutamyl 5-phosphate. L-Glutamate 5-semialdehyde + Orthophosphate + NADP+ <=> L-Glutamyl 5-phosphate + NADPH + H+ (R03313, EC 1.2.1.41). Catalysed by glutamate-5-semialdehyde dehydrogenase: HUR95_03940.
N-Acetyl-L-glutamate 5-semialdehyde <=> N-Acetyl-L-glutamate 5-phosphate. N-Acetyl-L-glutamate 5-semialdehyde + Orthophosphate + NADP+ <=> N-Acetyl-L-glutamate 5-phosphate + NADPH + H+ (R03443, EC 1.2.1.38). Catalysed by N-acetyl-gamma-glutamyl-phosphate reductase: argC (HUR95_05280).
S-Adenosylmethioninamine + Putrescine <=> Spermidine. S-Adenosylmethioninamine + Putrescine <=> 5'-Methylthioadenosine + Spermidine (R01920, EC 2.5.1.16). Catalysed by spermidine synthase: speE (HUR95_01995), speE (HUR95_04250).
sn-Glycerol 3-phosphate <=> Glycerone phosphate. sn-Glycerol 3-phosphate + NAD+ <=> Glycerone phosphate + NADH + H+ (R00842, EC 1.1.1.94). Catalysed by glycerol-3-phosphate dehydrogenase (NAD(P)+): HUR95_09505.
sn-Glycerol 3-phosphate <=> Glycerone phosphate. sn-Glycerol 3-phosphate + NADP+ <=> Glycerone phosphate + NADPH + H+ (R00844, EC 1.1.1.94). Catalysed by glycerol-3-phosphate dehydrogenase (NAD(P)+): HUR95_09505.
sn-Glycerol 3-phosphate <=> Glycerone phosphate. sn-Glycerol 3-phosphate + FAD <=> Glycerone phosphate + FADH2 (R00848, EC 1.1.5.3). Catalysed by glycerol-3-phosphate dehydrogenase: HUR95_06300.
sn-Glycerol 3-phosphate <=> 1-Acyl-sn-glycerol 3-phosphate. Acyl phosphate + sn-Glycerol 3-phosphate <=> 1-Acyl-sn-glycerol 3-phosphate + Orthophosphate (R12241, EC 2.3.1.275). Catalysed by acyl phosphate:glycerol-3-phosphate acyltransferase: HUR95_09200, plsY (HUR95_09500).
D-Ribulose 5-phosphate <=> D-Xylulose 5-phosphate (R01529, EC 5.1.3.1). Catalysed by ribulose-phosphate 3-epimerase: rpe (HUR95_10495).
2-Polyprenyl-6-methoxy-1,4-benzoquinone <=> 2-Polyprenyl-3-methyl-6-methoxy-1,4-benzoquinone. 2-Polyprenyl-6-methoxy-1,4-benzoquinone + S-Adenosyl-L-methionine <=> 2-Polyprenyl-3-methyl-6-methoxy-1,4-benzoquinone + S-Adenosyl-L-homocysteine (R08774). Catalysed by demethylmenaquinone methyltransferase / 2-methoxy-6-polyprenyl-1,4-benzoquinol methylase: HUR95_09965.
D-Fructose 6-phosphate <=> D-Fructose 1,6-bisphosphate. ATP + D-Fructose 6-phosphate <=> ADP + D-Fructose 1,6-bisphosphate (R00756, EC 2.7.1.11). Catalysed by 6-phosphofructokinase 1: pfkA (HUR95_06785).
D-Fructose 1,6-bisphosphate <=> Glycerone phosphate + D-Glyceraldehyde 3-phosphate (R01068, EC 4.1.2.13). Catalysed by fructose-bisphosphate aldolase, class II: fba (HUR95_01875).
D-Glyceraldehyde 3-phosphate <=> Glycerone phosphate (R01015, EC 5.3.1.1). Catalysed by triosephosphate isomerase (TIM): tpiA (HUR95_17060).
D-Glyceraldehyde 3-phosphate <=> 3-Phospho-D-glyceroyl phosphate. D-Glyceraldehyde 3-phosphate + Orthophosphate + NAD+ <=> 3-Phospho-D-glyceroyl phosphate + NADH + H+ (R01061, EC 1.2.1.12, 1.2.1.59). Catalysed by glyceraldehyde 3-phosphate dehydrogenase (phosphorylating): HUR95_17070; glyceraldehyde-3-phosphate dehydrogenase (NAD(P)+) (phosphorylating): HUR95_06860.
D-Glyceraldehyde 3-phosphate <=> 3-Phospho-D-glyceroyl phosphate. D-Glyceraldehyde 3-phosphate + Orthophosphate + NADP+ <=> 3-Phospho-D-glyceroyl phosphate + NADPH + H+ (R01063, EC 1.2.1.59). Catalysed by glyceraldehyde-3-phosphate dehydrogenase (NAD(P)+) (phosphorylating): HUR95_06860.
D-Glyceraldehyde 3-phosphate + D-Fructose 6-phosphate <=> D-Erythrose 4-phosphate + D-Xylulose 5-phosphate. D-Fructose 6-phosphate + D-Glyceraldehyde 3-phosphate <=> D-Erythrose 4-phosphate + D-Xylulose 5-phosphate (R01067, EC 2.2.1.1). Catalysed by transketolase: tkt (HUR95_15560).
D-Glyceraldehyde 3-phosphate + Sedoheptulose 7-phosphate <=> D-Xylulose 5-phosphate + D-Ribose 5-phosphate. Sedoheptulose 7-phosphate + D-Glyceraldehyde 3-phosphate <=> D-Ribose 5-phosphate + D-Xylulose 5-phosphate (R01641, EC 2.2.1.1). Catalysed by transketolase: tkt.
D-Ribose 5-phosphate <=> 5-Phospho-alpha-D-ribose 1-diphosphate. ATP + D-Ribose 5-phosphate <=> AMP + 5-Phospho-alpha-D-ribose 1-diphosphate (R01049, EC 2.7.6.1). Catalysed by ribose-phosphate pyrophosphokinase: HUR95_02780.
D-Ribose 5-phosphate <=> D-Ribulose 5-phosphate (R01056, EC 5.3.1.6). Catalysed by ribose 5-phosphate isomerase B: rpiB (HUR95_01795).
D-Glyceraldehyde 3-phosphate + Sedoheptulose 7-phosphate <=> D-Erythrose 4-phosphate + D-Fructose 6-phosphate. Sedoheptulose 7-phosphate + D-Glyceraldehyde 3-phosphate <=> D-Erythrose 4-phosphate + D-Fructose 6-phosphate (R08575, EC 2.2.1.2). Catalysed by transaldolase: fsa (HUR95_01870).
D-Fructose 6-phosphate <=> D-Fructose 1,6-bisphosphate. D-Fructose 1,6-bisphosphate + H2O <=> D-Fructose 6-phosphate + Orthophosphate (R00762, EC 3.1.3.11). Catalysed by fructose-1,6-bisphosphatase II: glpX (HUR95_01860).
2-Oxoadipate <=> Glutaryl-CoA. 2-Oxoadipate + CoA + NAD+ <=> Glutaryl-CoA + CO2 + NADH + H+ (R01933, EC 1.2.1.-). Catalysed by dihydrolipoyl dehydrogenase: lpdA; 2-oxoglutarate dehydrogenase E2 component (dihydrolipoamide succinyltransferase): odhB.
Indole <=> L-Tryptophan. L-Serine + Indole <=> L-Tryptophan + H2O (R00674, EC 4.2.1.20). Catalysed by tryptophan synthase alpha chain: trpA; tryptophan synthase beta chain: trpB.
S-Adenosyl-L-methionine <=> S-Adenosylmethioninamine. S-Adenosyl-L-methionine + H+ <=> S-Adenosylmethioninamine + CO2 (R00178, EC 4.1.1.50). Catalysed by S-adenosylmethionine decarboxylase: speD (HUR95_14010).
2,3,4,5-Tetrahydrodipicolinate <=> N-Acetyl-L-2-amino-6-oxopimelate. 2,3,4,5-Tetrahydrodipicolinate + Acetyl-CoA + H2O <=> N-Acetyl-L-2-amino-6-oxopimelate + CoA (R04364, EC 2.3.1.89). Catalysed by tetrahydrodipicolinate N-acetyltransferase: dapD (HUR95_09170).
L-Arginine <=> Urea + L-Ornithine. L-Arginine + H2O <=> L-Ornithine + Urea (R00551, EC 3.5.3.1). Catalysed by arginase: rocF (HUR95_03670).
L-Arginine <=> Agmatine. L-Arginine <=> Agmatine + CO2 (R00566, EC 4.1.1.19). Catalysed by arginine decarboxylase: HUR95_12880.
Agmatine <=> Putrescine. Agmatine + H2O <=> Putrescine + Urea (R01157, EC 3.5.3.11). Catalysed by agmatinase: speB (HUR95_01990).
Propanoyl-CoA <=> (S)-Methylmalonyl-CoA. ATP + Propanoyl-CoA + HCO3- <=> ADP + Orthophosphate + (S)-Methylmalonyl-CoA (R01859, EC 6.4.1.3). Catalysed by propionyl-CoA carboxylase beta subunit: HUR95_09780.
Prephenate <=> 3-(4-Hydroxyphenyl)pyruvate. Prephenate + NAD+ <=> 3-(4-Hydroxyphenyl)pyruvate + CO2 + NADH + H+ (R01728, EC 1.3.1.12). Catalysed by prephenate dehydrogenase: HUR95_10030.
Isocitrate <=> Oxalosuccinate. Isocitrate + NADP+ <=> Oxalosuccinate + NADPH + H+ (R01899, EC 1.1.1.42). Catalysed by isocitrate dehydrogenase: HUR95_05725, icd (HUR95_06815).
Oxalosuccinate <=> 2-Oxoglutarate. Oxalosuccinate <=> 2-Oxoglutarate + CO2 (R00268, EC 1.1.1.42). Catalysed by isocitrate dehydrogenase: HUR95_05725, icd.
(S)-Malate <=> Fumarate. (S)-Malate <=> Fumarate + H2O (R01082, EC 4.2.1.2). Catalysed by fumarate hydratase, class I: HUR95_04840.
D-Glucose 1-phosphate <=> alpha-D-Glucose 6-phosphate (R00959, EC 5.4.2.2). Catalysed by phosphoglucomutase: HUR95_17110.
alpha-D-Glucose 6-phosphate <=> beta-D-Glucose 6-phosphate (R02739, EC 5.3.1.9). Catalysed by glucose-6-phosphate isomerase: HUR95_06570.
beta-D-Glucose 6-phosphate <=> D-Glucono-1,5-lactone 6-phosphate. beta-D-Glucose 6-phosphate + NADP+ <=> D-Glucono-1,5-lactone 6-phosphate + NADPH + H+ (R02736, EC 1.1.1.363, 1.1.1.49). Catalysed by glucose-6-phosphate 1-dehydrogenase: zwf (HUR95_14000).
6-Phospho-D-gluconate <=> D-Ribulose 5-phosphate. 6-Phospho-D-gluconate + NADP+ <=> D-Ribulose 5-phosphate + CO2 + NADPH + H+ (R01528, EC 1.1.1.44). Catalysed by 6-phosphogluconate dehydrogenase: gndA (HUR95_02200).
6-Phospho-D-gluconate <=> D-Ribulose 5-phosphate. 6-Phospho-D-gluconate + NAD+ <=> D-Ribulose 5-phosphate + CO2 + NADH + H+ (R10221, EC 1.1.1.343). Catalysed by 6-phosphogluconate dehydrogenase: gndA.
beta-D-Glucose 6-phosphate <=> D-Glucono-1,5-lactone 6-phosphate. beta-D-Glucose 6-phosphate + NAD+ <=> D-Glucono-1,5-lactone 6-phosphate + NADH + H+ (R10907, EC 1.1.1.363). Catalysed by glucose-6-phosphate 1-dehydrogenase: zwf.
alpha-D-Glucose 6-phosphate <=> beta-D-Fructose 6-phosphate (R02740, EC 5.3.1.9). Catalysed by glucose-6-phosphate isomerase: HUR95_06570.
alpha-D-Glucose 6-phosphate <=> D-Fructose 6-phosphate (R13199, EC 5.3.1.9). Catalysed by glucose-6-phosphate isomerase: HUR95_06570.
D-Glucose 1-phosphate <=> D-Glucose 6-phosphate (R08639, EC 5.4.2.2). Catalysed by phosphoglucomutase: HUR95_17110.
D-Glucose 6-phosphate <=> D-Glucose. ATP + D-Glucose <=> ADP + D-Glucose 6-phosphate (R00299, EC 2.7.1.2). Catalysed by glucokinase: HUR95_13535.
D-Glucose 6-phosphate <=> D-Fructose 6-phosphate (R00771, EC 5.3.1.9). Catalysed by glucose-6-phosphate isomerase: HUR95_06570.
D-Glucose 6-phosphate <=> 1D-myo-Inositol 3-phosphate (R07324, EC 5.5.1.4). Catalysed by myo-inositol-1-phosphate synthase: HUR95_02255.
1D-myo-Inositol 3-phosphate <=> myo-Inositol. 1D-myo-Inositol 3-phosphate + H2O <=> myo-Inositol + Orthophosphate (R01187, EC 3.1.3.25). Catalysed by myo-inositol-1(or 4)-monophosphatase: HUR95_12860.
myo-Inositol <=> 2,4,6/3,5-Pentahydroxycyclohexanone. myo-Inositol + NAD+ <=> 2,4,6/3,5-Pentahydroxycyclohexanone + NADH + H+ (R01183, EC 1.1.1.18). Catalysed by myo-inositol 2-dehydrogenase / D-chiro-inositol 1-dehydrogenase: iolG (HUR95_01315).
L-Homoserine <=> O-Succinyl-L-homoserine. Succinyl-CoA + L-Homoserine <=> CoA + O-Succinyl-L-homoserine (R01777, EC 2.3.1.46). Catalysed by homoserine O-succinyltransferase/O-acetyltransferase: metA (HUR95_03925).
O-Succinyl-L-homoserine <=> Succinate + L-Cystathionine. O-Succinyl-L-homoserine + L-Cysteine <=> L-Cystathionine + Succinate (R03260, EC 2.5.1.48). Catalysed by cystathionine gamma-synthase: HUR95_00300.
Succinate <=> Succinyl-CoA. ATP + Succinate + CoA <=> ADP + Orthophosphate + Succinyl-CoA (R00405, EC 6.2.1.5). Catalysed by succinyl-CoA synthetase alpha subunit: sucD (HUR95_11920); succinyl-CoA synthetase beta subunit: sucC (HUR95_11925).
Succinate <=> Fumarate. Quinone + Succinate <=> Hydroquinone + Fumarate (R02164, EC 1.3.5.1). Catalysed by succinate dehydrogenase flavoprotein subunit: sdhA (HUR95_15380); succinate dehydrogenase iron-sulfur subunit: sdhB (HUR95_15375).
L-Threonine <=> 2-Oxobutanoate. L-Threonine <=> 2-Oxobutanoate + Ammonia (R00996, EC 4.3.1.19). Catalysed by threonine dehydratase: ilvA.
Fe-coproporphyrin III <=> Coproporphyrin III. Fe-coproporphyrin III + 2 H+ <=> Coproporphyrin III + Fe2+ (R11329, EC 4.99.1.9). Catalysed by protoporphyrin/coproporphyrin ferrochelatase: hemH.
Aminofructose 6-phosphate <=> Iminoerythrose 4-phosphate. Aminofructose 6-phosphate + D-Ribose 5-phosphate <=> Iminoerythrose 4-phosphate + Sedoheptulose 7-phosphate (R06590, EC 2.2.1.1). Catalysed by transketolase: tkt.
AMP <=> ADP. ATP + AMP <=> 2 ADP (R00127, EC 2.7.4.3). Catalysed by adenylate kinase: HUR95_03330.
IMP <=> 1-(5'-Phosphoribosyl)-5-formamido-4-imidazolecarboxamide. IMP + H2O <=> 1-(5'-Phosphoribosyl)-5-formamido-4-imidazolecarboxamide (R01127, EC 3.5.4.10). Catalysed by phosphoribosylaminoimidazolecarboxamide formyltransferase / IMP cyclohydrolase: purH (HUR95_04555).
IMP <=> Xanthosine 5'-phosphate. IMP + NAD+ + H2O <=> Xanthosine 5'-phosphate + NADH + H+ (R01130, EC 1.1.1.205). Catalysed by IMP dehydrogenase: guaB (HUR95_02565).
Xanthosine 5'-phosphate <=> Xanthine. Xanthosine 5'-phosphate + Diphosphate <=> Xanthine + 5-Phospho-alpha-D-ribose 1-diphosphate (R02142, EC 2.4.2.8). Catalysed by hypoxanthine phosphoribosyltransferase: hpt (HUR95_02875).
Xanthosine <=> Xanthine. Xanthosine + Orthophosphate <=> Xanthine + alpha-D-Ribose 1-phosphate (R02297, EC 2.4.2.1). Catalysed by purine-nucleoside phosphorylase: HUR95_12745, HUR95_12750.
L-Asparagine <=> L-Aspartate. L-Asparagine + H2O <=> L-Aspartate + Ammonia (R00485, EC 3.5.1.1). Catalysed by L-asparaginase: HUR95_09425.
Sulfate <=> Adenylyl sulfate. ATP + Sulfate <=> Diphosphate + Adenylyl sulfate (R00529, EC 2.7.7.4). Catalysed by sulfate adenylyltransferase: sat (HUR95_00285).
L-Asparagine <=> L-Aspartate. ATP + L-Aspartate + L-Glutamine + H2O <=> AMP + Diphosphate + L-Asparagine + L-Glutamate (R00578, EC 6.3.5.4). Catalysed by asparagine synthase (glutamine-hydrolysing): asnB (HUR95_05665), asnB (HUR95_05755).
5-Phosphoribosylamine <=> 5-Phospho-alpha-D-ribose 1-diphosphate. 5-Phosphoribosylamine + Diphosphate + L-Glutamate <=> L-Glutamine + 5-Phospho-alpha-D-ribose 1-diphosphate + H2O (R01072, EC 2.4.2.14). Catalysed by amidophosphoribosyltransferase: purF (HUR95_04540).
L-Leucine <=> 4-Methyl-2-oxopentanoate. L-Leucine + H2O + NAD+ <=> 4-Methyl-2-oxopentanoate + Ammonia + NADH + H+ (R01088, EC 1.4.1.9). Catalysed by leucine dehydrogenase: HUR95_09725.
L-Leucine <=> 4-Methyl-2-oxopentanoate. L-Leucine + 2-Oxoglutarate <=> 4-Methyl-2-oxopentanoate + L-Glutamate (R01090, EC 2.6.1.42). Catalysed by branched-chain amino acid aminotransferase: ilvE.
Butanoyl-CoA <=> Crotonoyl-CoA. Butanoyl-CoA + FAD <=> FADH2 + Crotonoyl-CoA (R01175, EC 1.3.8.1, 1.3.8.7). Catalysed by butyryl-CoA dehydrogenase: HUR95_01910, HUR95_15265; acyl-CoA dehydrogenase: HUR95_15170.
beta-D-Glucose <=> beta-D-Glucose 6-phosphate. ATP + beta-D-Glucose <=> ADP + beta-D-Glucose 6-phosphate (R01600, EC 2.7.1.2). Catalysed by glucokinase: HUR95_13535.
Apo-[acyl-carrier protein] <=> Acyl-carrier protein. CoA + Apo-[acyl-carrier protein] <=> Adenosine 3',5'-bisphosphate + Acyl-carrier protein (R01625, EC 2.7.8.7). Catalysed by holo-[acyl-carrier protein] synthase: acpS (HUR95_04015).
alpha-D-Glucose <=> alpha-D-Glucose 6-phosphate. ATP + alpha-D-Glucose <=> ADP + alpha-D-Glucose 6-phosphate (R01786, EC 2.7.1.2). Catalysed by glucokinase: HUR95_13535.
N-Acetylornithine <=> N-Acetyl-L-glutamate 5-semialdehyde. N-Acetylornithine + 2-Oxoglutarate <=> N-Acetyl-L-glutamate 5-semialdehyde + L-Glutamate (R02283, EC 2.6.1.11). Catalysed by acetylornithine/N-succinyldiaminopimelate aminotransferase: HUR95_05295.
N6-Acetyl-LL-2,6-diaminoheptanedioate <=> LL-2,6-Diaminoheptanedioate. N6-Acetyl-LL-2,6-diaminoheptanedioate + H2O <=> Acetate + LL-2,6-Diaminoheptanedioate (R02733, EC 3.5.1.47). Catalysed by N-acetyldiaminopimelate deacetylase: HUR95_09175.
(S)-3-Hydroxybutanoyl-CoA <=> Crotonoyl-CoA. (S)-3-Hydroxybutanoyl-CoA <=> Crotonoyl-CoA + H2O (R03026, EC 4.2.1.150, 4.2.1.17). Catalysed by enoyl-CoA hydratase: HUR95_03540; short-chain-enoyl-CoA hydratase: HUR95_15250.
(S)-2-Methylbutanoyl-CoA <=> 2-Methylbut-2-enoyl-CoA. (S)-2-Methylbutanoyl-CoA + Acceptor <=> 2-Methylbut-2-enoyl-CoA + Reduced acceptor (R03172, EC 1.3.8.1, 1.3.8.7). Catalysed by butyryl-CoA dehydrogenase: HUR95_01910, HUR95_15265; acyl-CoA dehydrogenase: HUR95_15170.
Links (S)-2-Methylbutanoyl-CoA and CoA. (S)-2-Methylbutanoyl-CoA + Enzyme N6-(dihydrolipoyl)lysine <=> CoA + [Dihydrolipoyllysine-residue (2-methylpropanoyl)transferase] S-(2-methylbutanoyl)dihydrolipoyllysine (R03174, EC 2.3.1.168). Catalysed by 2-oxoisovalerate dehydrogenase E2 component (dihydrolipoyl transacylase): HUR95_09750.
(S,S)-Butane-2,3-diol <=> (S)-Acetoin. (S,S)-Butane-2,3-diol + NAD+ <=> (S)-Acetoin + NADH + H+ (R03707, EC 1.1.1.76). Catalysed by meso-butanediol dehydrogenase / (S,S)-butanediol dehydrogenase / diacetyl reductase: HUR95_15135.
5-Phosphoribosylamine <=> 5'-Phosphoribosylglycinamide. ATP + 5-Phosphoribosylamine + Glycine <=> ADP + Orthophosphate + 5'-Phosphoribosylglycinamide (R04144, EC 6.3.4.13). Catalysed by phosphoribosylamine---glycine ligase: purD (HUR95_04560).
5'-Phosphoribosylglycinamide <=> 5'-Phosphoribosyl-N-formylglycinamide. 10-Formyltetrahydrofolate + 5'-Phosphoribosylglycinamide <=> Tetrahydrofolate + 5'-Phosphoribosyl-N-formylglycinamide (R04325, EC 2.1.2.2). Catalysed by phosphoribosylglycinamide formyltransferase 1: purN (HUR95_04550).
5'-Phosphoribosyl-N-formylglycinamide <=> 2-(Formamido)-N1-(5'-phosphoribosyl)acetamidine. ATP + 5'-Phosphoribosyl-N-formylglycinamide + L-Glutamine + H2O <=> ADP + Orthophosphate + 2-(Formamido)-N1-(5'-phosphoribosyl)acetamidine + L-Glutamate (R04463, EC 6.3.5.3). Catalysed by phosphoribosylformylglycinamidine synthase subunit PurS: purS (HUR95_04525); phosphoribosylformylglycinamidine synthase subunit PurQ / glutaminase: purQ; phosphoribosylformylglycinamidine synthase subunit PurL: purL (HUR95_04535).
2-(Formamido)-N1-(5'-phosphoribosyl)acetamidine <=> Aminoimidazole ribotide. ATP + 2-(Formamido)-N1-(5'-phosphoribosyl)acetamidine <=> ADP + Orthophosphate + Aminoimidazole ribotide (R04208, EC 6.3.3.1). Catalysed by phosphoribosylformylglycinamidine cyclo-ligase: purM (HUR95_04545).
Aminoimidazole ribotide <=> 5-Carboxyamino-1-(5-phospho-D-ribosyl)imidazole. ATP + Aminoimidazole ribotide + HCO3- <=> ADP + Orthophosphate + 5-Carboxyamino-1-(5-phospho-D-ribosyl)imidazole (R07404, EC 6.3.4.18). Catalysed by 5-(carboxyamino)imidazole ribonucleotide synthase: purK (HUR95_04510).
5-Carboxyamino-1-(5-phospho-D-ribosyl)imidazole <=> 1-(5-Phospho-D-ribosyl)-5-amino-4-imidazolecarboxylate (R07405, EC 5.4.99.18). Catalysed by 5-(carboxyamino)imidazole ribonucleotide mutase: purE (HUR95_04505).
1-(5-Phospho-D-ribosyl)-5-amino-4-imidazolecarboxylate <=> 1-(5'-Phosphoribosyl)-5-amino-4-(N-succinocarboxamide)-imidazole. ATP + 1-(5-Phospho-D-ribosyl)-5-amino-4-imidazolecarboxylate + L-Aspartate <=> ADP + Orthophosphate + 1-(5'-Phosphoribosyl)-5-amino-4-(N-succinocarboxamide)-imidazole (R04591, EC 6.3.2.6). Catalysed by phosphoribosylaminoimidazole-succinocarboxamide synthase: HUR95_04520.
1-(5'-Phosphoribosyl)-5-amino-4-(N-succinocarboxamide)-imidazole <=> 1-(5'-Phosphoribosyl)-5-amino-4-imidazolecarboxamide. 1-(5'-Phosphoribosyl)-5-amino-4-(N-succinocarboxamide)-imidazole <=> Fumarate + 1-(5'-Phosphoribosyl)-5-amino-4-imidazolecarboxamide (R04559, EC 4.3.2.2). Catalysed by adenylosuccinate lyase: purB (HUR95_04515).
1-(5'-Phosphoribosyl)-5-amino-4-imidazolecarboxamide <=> 1-(5'-Phosphoribosyl)-5-formamido-4-imidazolecarboxamide. 10-Formyltetrahydrofolate + 1-(5'-Phosphoribosyl)-5-amino-4-imidazolecarboxamide <=> Tetrahydrofolate + 1-(5'-Phosphoribosyl)-5-formamido-4-imidazolecarboxamide (R04560, EC 2.1.2.3). Catalysed by phosphoribosylaminoimidazolecarboxamide formyltransferase / IMP cyclohydrolase: purH.
(2S,3S)-3-Hydroxy-2-methylbutanoyl-CoA <=> 2-Methylbut-2-enoyl-CoA. (2S,3S)-3-Hydroxy-2-methylbutanoyl-CoA <=> 2-Methylbut-2-enoyl-CoA + H2O (R04204, EC 4.2.1.17). Catalysed by enoyl-CoA hydratase: HUR95_03540.
N6-Acetyl-LL-2,6-diaminoheptanedioate <=> N-Acetyl-L-2-amino-6-oxopimelate. N6-Acetyl-LL-2,6-diaminoheptanedioate + 2-Oxoglutarate <=> N-Acetyl-L-2-amino-6-oxopimelate + L-Glutamate (R04467, EC 2.6.1.-). Catalysed by aminotransferase: HUR95_05910.
2-Octaprenyl-6-methoxy-1,4-benzoquinone <=> 2-Octaprenyl-3-methyl-6-methoxy-1,4-benzoquinone. 2-Octaprenyl-6-methoxy-1,4-benzoquinone + S-Adenosyl-L-methionine <=> 2-Octaprenyl-3-methyl-6-methoxy-1,4-benzoquinone + S-Adenosyl-L-homocysteine (R04990). Catalysed by demethylmenaquinone methyltransferase / 2-methoxy-6-polyprenyl-1,4-benzoquinol methylase: HUR95_09965.
meso-2,3-Butanediol <=> (R)-Acetoin. meso-2,3-Butanediol + NAD+ <=> (R)-Acetoin + NADH + H+ (R10505, EC 1.1.1.-). Catalysed by meso-butanediol dehydrogenase / (S,S)-butanediol dehydrogenase / diacetyl reductase: HUR95_15135.
D-Fructose <=> D-Fructose 6-phosphate. ATP + D-Fructose <=> ADP + D-Fructose 6-phosphate (R00760, EC 2.7.1.4). Catalysed by fructokinase: HUR95_01185.
Sucrose <=> D-Fructose. Sucrose + H2O <=> D-Fructose + D-Glucose (R00801, EC 3.2.1.20, 3.2.1.26). Catalysed by alpha-glucosidase: HUR95_07015; beta-fructofuranosidase: HUR95_01180.
(S)-3-Methyl-2-oxopentanoic acid + Enzyme N6-(lipoyl)lysine <=> [Dihydrolipoyllysine-residue (2-methylpropanoyl)transferase] S-(2-methylbutanoyl)dihydrolipoyllysine + CO2 (R04225, EC 1.2.4.4). Catalysed by 2-oxoisovalerate dehydrogenase E1 component subunit alpha: HUR95_09740.
Enzyme N6-(dihydrolipoyl)lysine + NAD+ <=> Enzyme N6-(lipoyl)lysine + NADH + H+ (R07618, EC 1.8.1.4). Catalysed by dihydrolipoyl dehydrogenase: lpdA.

## Other genes on the map
HUR95_05300: nitric oxide synthase oxygenase [K00491; EC 1.14.14.47]
plsX (HUR95_10540): phosphate acyltransferase PlsX [K03621; EC 2.3.1.274]

This pathway is Biosynthesis of secondary metabolites - Caldalkalibacillus thermarum.
KEGG pathway cthu01110

## Modules complete in this genome
Lysine biosynthesis, DAP aminotransferase pathway, aspartate => lysine (M00527)
Valine/isoleucine biosynthesis, pyruvate => valine / 2-oxobutanoate => isoleucine (M00019)
Cysteine biosynthesis, serine => cysteine (M00021)
Shikimate pathway, phosphoenolpyruvate + erythrose-4P => chorismate (M00022)
Riboflavin biosynthesis, plants and bacteria, GTP => riboflavin/FMN/FAD (M00125)
Glyoxylate cycle (M00012)
Pantothenate biosynthesis, valine/L-aspartate => pantothenate (M00119)
Threonine biosynthesis, aspartate => homoserine => threonine (M00018)
